Ubiquinone and other terpenoid-quinone biosynthesis in Saccharomyces cerevisiae S288C
Subsystem of Model Exported from COBRA Toolbox (hongzhonglu/yeast_GEM_multi_omics_analysis), a genome-scale metabolic model of Saccharomyces cerevisiae S288C. It holds 4 reactions and 1 gene.

1. 4-hydroxybenzoate formation
   4-hydroxybenzoyl-CoA + H2O => 4-hydroxybenzoate + coenzyme A + H+  (cytoplasm)

2. geranylgeranyltranstransferase
   geranylgeranyl diphosphate + isopentenyl diphosphate => diphosphate + pentaprenyl diphosphate  (cytoplasm)

3. chorismate pyruvate lyase
   chorismate => 4-hydroxybenzoate + pyruvate  (cytoplasm)

4. NADPH2:quinone oxidoreductase
   H+ + NADPH + 2 quinone <=> NADP(+) + 2 1,4-benzosemiquinone  (cytoplasm)
   Genes: ZTA1 [YBR046C]
   Note: added after new annotation (PR #142)